One subsystem of AGORA2 Acinetobacter baumannii AB TG2031, a genome-scale metabolic model of Acinetobacter baumannii AB TG2031, version 2.01: 13 reactions and 13 genes.

1. 5aizc decarboxylase, EC 4.1.1.21
   5-amino-1-(5-phospho-D-ribosyl)imidazole-4-carboxylate + H+ => 5-amino-1-(5-phospho-D-ribosyl)imidazole + CO2  (cytosol)
   Genes: (B777_RS0109710 and B777_RS0109715) or B777_RS0109715 or B777_RS0109710
   MetaNetX MNXR81638

2. Adenosine Deaminase, EC 3.5.4.4
   Adenosine + H2O + H+ => Inosine + Ammonium  (cytosol)
   Genes: B777_RS0105270 or B777_RS0118125
   Rhea 24411; KEGG R01560; MetaNetX MNXR95432

3. Purine-Nucleoside Phosphorylase (Inosine), EC 2.4.2.1, 2.4.2.15
   Inosine + phosphate <=> Hypoxanthine + alpha-D-Ribose 1-phosphate  (cytosol)
   Genes: B777_RS0108860
   Rhea 27649; KEGG R01863; MetaNetX MNXR103347

4. Purine-Nucleoside Phosphorylase (Deoxyinosine), EC 2.4.2.1, 2.4.2.4
   Deoxyinosine + phosphate <=> 2-Deoxy-D-ribose 1-phosphate + Hypoxanthine  (cytosol)
   Genes: B777_RS0108860
   Rhea 27753; KEGG R02748; MetaNetX MNXR103348

5. Purine-Nucleoside Phosphorylase (Deoxyadenosine), EC 2.4.2.1
   2-deoxyadenosine + phosphate <=> 2-Deoxy-D-ribose 1-phosphate + Adenine  (cytosol)
   Genes: B777_RS0108860
   Rhea 27745; KEGG R02557; MetaNetX MNXR103344

6. Purine-Nucleoside Phosphorylase (Deoxyguanosine), EC 2.4.2.1, 2.4.2.4
   Deoxyguanosine + phosphate <=> 2-Deoxy-D-ribose 1-phosphate + Guanine  (cytosol)
   Genes: B777_RS0108860
   Rhea 27741; KEGG R01969; MetaNetX MNXR103346

7. Guanine Deaminase, EC 3.5.4.3
   Guanine + H2O + H+ => Ammonium + Xanthine  (cytosol)
   Genes: B777_RS0109660
   Rhea 14668; KEGG R01676; MetaNetX MNXR100464

8. xanthine phosphoribosyltransferase, EC 2.4.2.22, 2.4.2.8
   5-Phospho-alpha-D-ribose 1-diphosphate + Xanthine => Diphosphate + Xanthosine 5-phosphate  (cytosol)
   Genes: B777_RS0109650 or B777_RS0113110
   KEGG R02142; MetaNetX MNXR105243

9. Xanthine:NAD+ Oxidoreductase, EC 1.17.1.4
   H2O + NAD+ + Xanthine => H+ + NADH + Urate  (cytosol)
   Genes: B777_RS0112375 and B777_RS0112370 and B777_RS0112370
   MetaNetX MNXR5348

10. Purine-Nucleoside Phosphorylase (Guanosine), EC 2.4.2.1, 2.4.2.15
   Guanosine + phosphate <=> Guanine + alpha-D-Ribose 1-phosphate  (cytosol)
   Genes: B777_RS0108860
   Rhea 13236; KEGG R02147; MetaNetX MNXR103345

11. Allantoate amidinohydrolase, EC 3.5.3.4
   allantoate + H2O <=> (-)-Ureidoglycolate + Urea  (cytosol)
   Genes: B777_RS0116905
   MetaNetX MNXR665

12. (S)(+)-Allantoin racemase
   Allantoin <=> (R)-Allantoin  (cytosol)
   Genes: B777_RS0105730
   MetaNetX MNXR93803

13. 5-Nucleotidase (IMP), EC 3.1.3.5, 3.1.3.99
   H2O + IMP => Inosine + phosphate  (cytosol)
   Genes: B777_RS0117945
   Rhea 27721; KEGG R01126; MetaNetX MNXR102030

Subsystem: Purine catabolism